ccme_p (ZOROLOLO/Chroococcidiopsis_GEM): pentose phosphate pathway (oxidative branch) I
Organism: an organism or community that the file does not name
6 reactions and 4 genes.

1. D-glucose-6-phosphate:NADP+ 1-oxidoreductase (rxn00604_c0), EC 1.1.1.49
   NADP + D-glucose-6-phosphate <=> H+ + NADPH + 6-phospho-D-glucono-1-5-lactone  (cytosol)
   Genes: NZ_CP083761_1_1249

2. 6-Phospho-D-glucono-1,5-lactone lactonohydrolase (rxn01476_c0), EC 3.1.1.31
   H2O + 6-phospho-D-glucono-1-5-lactone => H+ + 6-Phospho-D-gluconate  (cytosol)
   Genes: NZ_CP083761_1_1936

3. 6-Phospho-D-gluconate:NADP+ 2-oxidoreductase (decarboxylating) (rxn01115_c0), EC 1.1.1.44
   NADP + 6-Phospho-D-gluconate => CO2 + NADPH + D-Ribulose5-phosphate  (cytosol)
   Genes: NZ_CP083761_1_19

4. rxn11040 (rxn11040_c0), EC 4.3.1.12
   NAD + 6-Phospho-D-gluconate => CO2 + NADH + D-Ribulose5-phosphate  (cytosol)
   Genes: NZ_CP083761_1_19 or NZ_CP083761_1_2499

5. beta-D-Glucose-6-phosphate:NADP+ 1-oxoreductase (rxn01975_c0), EC 1.1.1.49
   NADP + beta-D-Glucose 6-phosphate <=> H+ + NADPH + 6-phospho-D-glucono-1-5-lactone  (cytosol)
   Genes: NZ_CP083761_1_1249

6. D-glucose-6-phosphate:NADP+ 1-oxidoreductase (rxn15072_c0), EC 1.1.1.49
   NADP + 6-O-phosphonato-alpha-D-glucopyranose <=> H+ + NADPH + 6-phospho-D-glucono-1-5-lactone  (cytosol)
   Genes: NZ_CP083761_1_1249

Genes: NZ_CP083761_1_1249, NZ_CP083761_1_19, NZ_CP083761_1_1936, NZ_CP083761_1_2499